Metabolic pathways - Sutcliffiella cohnii (part 3 of 3)
KEGG pathway bcoh01100
Organism: Sutcliffiella cohnii (Prokaryotes > Bacteria > Bacilli > Sutcliffiella)
Derived from the reference map by orthology, which does not show that the pathway is active here.
Only part of this genome's gene assignments is listed here.

Further reactions
- Propanoyl-CoA <=> 2-Methylacetoacetyl-CoA. Propanoyl-CoA + Acetyl-CoA <=> CoA + 2-Methylacetoacetyl-CoA (R00927, EC 2.3.1.16). Catalysed by acetyl-CoA acyltransferase: BC6307_18865.
- Propanoyl-CoA <=> Enzyme N6-(S-propyldihydrolipoyl)lysine. Propanoyl-CoA + Enzyme N6-(dihydrolipoyl)lysine <=> CoA + Enzyme N6-(S-propyldihydrolipoyl)lysine (R10998, EC 2.3.1.168). Catalysed by 2-oxoisovalerate dehydrogenase E2 component (dihydrolipoyl transacylase): BC6307_11170, BC6307_14555.
- Fumarate <=> L-Aspartate. L-Aspartate <=> Fumarate + Ammonia (R00490, EC 4.3.1.1). Catalysed by aspartate ammonia-lyase: BC6307_00675.
- L-Glutamate <=> L-Glutamine. L-Glutamine + H2O <=> L-Glutamate + Ammonia (R00256, EC 3.5.1.2, 6.3.5.5). Catalysed by glutaminase: BC6307_13305; carbamoyl-phosphate synthase large subunit: BC6307_10135, BC6307_12915; carbamoyl-phosphate synthase small subunit: BC6307_10130, BC6307_12920; phosphoribosylformylglycinamidine synthase subunit PurQ / glutaminase: BC6307_00135.
- 2-Oxoglutaramate <=> 2-Oxoglutarate. 2-Oxoglutaramate + H2O <=> 2-Oxoglutarate + Ammonia (R00269, EC 3.5.1.3). Catalysed by omega-amidase: BC6307_09120, BC6307_22660.
- 2-Oxoglutarate <=> L-Glutamate. 2 L-Glutamate + NADP+ <=> L-Glutamine + 2-Oxoglutarate + NADPH + H+ (R00114, EC 1.4.1.13). Catalysed by glutamate synthase (NADPH) large chain: BC6307_02775.
- L-Glutamate <=> (S)-1-Pyrroline-5-carboxylate. (S)-1-Pyrroline-5-carboxylate + NAD+ + 2 H2O <=> L-Glutamate + NADH + H+ (R00707, EC 1.2.1.88). Catalysed by 1-pyrroline-5-carboxylate dehydrogenase: BC6307_00210.
- 2-Oxoglutarate <=> L-Glutamate. L-Glutamate + NAD+ + H2O <=> 2-Oxoglutarate + Ammonia + NADH + H+ (R00243, EC 1.4.1.2). Catalysed by glutamate dehydrogenase: BC6307_13760.
- (4R)-4-Hydroxy-2-oxoglutarate <=> L-erythro-4-Hydroxyglutamate. L-erythro-4-Hydroxyglutamate + 2-Oxoglutarate <=> (4R)-4-Hydroxy-2-oxoglutarate + L-Glutamate (R05052, EC 2.6.1.1). Catalysed by aspartate aminotransferase: BC6307_10030.
- L-erythro-4-Hydroxyglutamate <=> L-1-Pyrroline-3-hydroxy-5-carboxylate. L-1-Pyrroline-3-hydroxy-5-carboxylate + NAD+ + 2 H2O <=> L-erythro-4-Hydroxyglutamate + NADH + H+ (R04444, EC 1.2.1.88). Catalysed by 1-pyrroline-5-carboxylate dehydrogenase: BC6307_00210.
- L-erythro-4-Hydroxyglutamate <=> L-1-Pyrroline-3-hydroxy-5-carboxylate. L-1-Pyrroline-3-hydroxy-5-carboxylate + NADP+ + 2 H2O <=> L-erythro-4-Hydroxyglutamate + NADPH + H+ (R04445, EC 1.2.1.88). Catalysed by 1-pyrroline-5-carboxylate dehydrogenase: BC6307_00210.
- L-erythro-4-Hydroxyglutamate <=> L-4-Hydroxyglutamate semialdehyde. L-erythro-4-Hydroxyglutamate + NADH + H+ <=> L-4-Hydroxyglutamate semialdehyde + NAD+ + H2O (R05051, EC 1.2.1.88). Catalysed by 1-pyrroline-5-carboxylate dehydrogenase: BC6307_00210.
- L-Aspartate <=> D-Aspartate (R00491, EC 5.1.1.13). Catalysed by aspartate racemase: BC6307_03340, BC6307_22565.
- Acetate <=> Acetyl adenylate. ATP + Acetate <=> Diphosphate + Acetyl adenylate (R00316, EC 6.2.1.1). Catalysed by acetyl-CoA synthetase: BC6307_17070, BC6307_20040.
- Acetyl adenylate <=> Acetyl-CoA. Acetyl adenylate + CoA <=> AMP + Acetyl-CoA (R00236, EC 6.2.1.1). Catalysed by acetyl-CoA synthetase: BC6307_17070, BC6307_20040.
- Pyruvate <=> Acetyl-CoA. Acetyl-CoA + Formate <=> CoA + Pyruvate (R00212, EC 2.3.1.54). Catalysed by formate C-acetyltransferase: BC6307_14125.
- Pyruvate <=> L-Cysteine. L-Cysteine + H2O <=> Hydrogen sulfide + Pyruvate + Ammonia (R00782, EC 4.4.1.13). Catalysed by cysteine-S-conjugate beta-lyase: BC6307_18440.
- L-Cystine <=> Thiocysteine. L-Cystine + H2O <=> Pyruvate + Ammonia + Thiocysteine (R02408, EC 4.4.1.13). Catalysed by cysteine-S-conjugate beta-lyase: BC6307_18440.
- L-Cysteate <=> 3-Sulfopyruvate. L-Cysteate + 2-Oxoglutarate <=> 3-Sulfopyruvate + L-Glutamate (R02433, EC 2.6.1.1). Catalysed by aspartate aminotransferase: BC6307_10030.
- 3-Sulfinylpyruvate <=> 3-Sulfino-L-alanine. 3-Sulfino-L-alanine + 2-Oxoglutarate <=> 3-Sulfinylpyruvate + L-Glutamate (R02619, EC 2.6.1.1). Catalysed by aspartate aminotransferase: BC6307_10030.
- Taurine <=> Sulfoacetaldehyde. Taurine + Pyruvate <=> Sulfoacetaldehyde + L-Alanine (R05652, EC 2.6.1.77). Catalysed by taurine-pyruvate aminotransferase: BC6307_05660, BC6307_15990.
- Mercaptopyruvate <=> L-Cysteine. L-Cysteine + 2-Oxoglutarate <=> Mercaptopyruvate + Glutamate (R00896, EC 2.6.1.1). Catalysed by aspartate aminotransferase: BC6307_10030.
- Oxaloacetate <=> L-Aspartate. L-Aspartate + H2O + Oxygen <=> Oxaloacetate + Ammonia + Hydrogen peroxide (R00357, EC 1.4.3.16). Catalysed by L-aspartate oxidase: BC6307_16210.
- 2-Oxoglutarate <=> Succinyl-CoA. 2-Oxoglutarate + CoA + NAD+ <=> Succinyl-CoA + CO2 + NADH + H+ (R08549, EC 1.2.1.105). Catalysed by dihydrolipoyl dehydrogenase: BC6307_13410, BC6307_14570.
- D-Glutamate <=> D-Glutamine. D-Glutamine + H2O <=> D-Glutamate + Ammonia (R01579, EC 3.5.1.2). Catalysed by glutaminase: BC6307_13305; phosphoribosylformylglycinamidine synthase subunit PurQ / glutaminase: BC6307_00135.
- 2-Hydroxy-6-oxoocta-2,4,7-trienoate <=> 3-Vinylcatechol. 3-Vinylcatechol + Oxygen <=> 2-Hydroxy-6-oxoocta-2,4,7-trienoate (R05404, EC 1.13.11.2). Catalysed by catechol 2,3-dioxygenase: BC6307_00285, BC6307_24070.
- (S)-Methylmalonate semialdehyde <=> Propanoyl-CoA. (S)-Methylmalonate semialdehyde + CoA + NAD+ <=> Propanoyl-CoA + CO2 + NADH + H+ (R00935, EC 1.2.1.27). Catalysed by malonate-semialdehyde dehydrogenase (acetylating) / methylmalonate-semialdehyde dehydrogenase: BC6307_01880.
- 2-Methylpropanoyl-CoA <=> [Dihydrolipoyllysine-residue (2-methylpropanoyl)transferase] S-(2-methylpropanoyl)dihydrolipoyllysine. 2-Methylpropanoyl-CoA + Enzyme N6-(dihydrolipoyl)lysine <=> CoA + [Dihydrolipoyllysine-residue (2-methylpropanoyl)transferase] S-(2-methylpropanoyl)dihydrolipoyllysine (R02662, EC 2.3.1.168). Catalysed by 2-oxoisovalerate dehydrogenase E2 component (dihydrolipoyl transacylase): BC6307_11170, BC6307_14555.
- Phenylpyruvate <=> 2-Hydroxyphenylacetate. Phenylpyruvate + Oxygen <=> 2-Hydroxyphenylacetate + CO2 (R01372, EC 1.13.11.27). Catalysed by 4-hydroxyphenylpyruvate dioxygenase: BC6307_11180.
- 2-Phenylacetamide <=> Phenylacetic acid. 2-Phenylacetamide + H2O <=> Phenylacetic acid + Ammonia (R02540, EC 3.5.1.4). Catalysed by amidase: BC6307_00930, BC6307_10415.
- Mandelonitrile <=> Prunasin. Prunasin + H2O <=> Mandelonitrile + D-Glucose (R02558, EC 3.2.1.21). Catalysed by beta-glucosidase: BC6307_00465.
- Prunasin <=> Amygdalin. Prunasin + D-Glucose <=> Amygdalin + H2O (R02985, EC 3.2.1.21). Catalysed by beta-glucosidase: BC6307_00465.
- Quercetin <=> Isoquercitrin. Isoquercitrin + H2O <=> Quercetin + beta-D-Glucose (R13065, EC 3.2.1.21). Catalysed by beta-glucosidase: BC6307_00465.
- GTP <=> Guanosine 3'-diphosphate 5'-triphosphate. ATP + GTP <=> AMP + Guanosine 3'-diphosphate 5'-triphosphate (R00429, EC 2.7.6.5). Catalysed by GTP pyrophosphokinase: BC6307_10460.
- Xanthosine 5'-phosphate <=> Xanthosine. Xanthosine 5'-phosphate + H2O <=> Xanthosine + Orthophosphate (R02719, EC 3.1.3.5). Catalysed by 5'-nucleotidase / UDP-sugar diphosphatase: BC6307_06380.
- Deoxyguanosine <=> dGMP. dGMP + H2O <=> Deoxyguanosine + Orthophosphate (R01968, EC 3.1.3.5). Catalysed by 5'-nucleotidase / UDP-sugar diphosphatase: BC6307_06380.
- Adenosine <=> Adenine. Adenosine + Orthophosphate <=> Adenine + alpha-D-Ribose 1-phosphate (R01561, EC 2.4.2.1). Catalysed by purine-nucleoside/S-methyl-5'-thioadenosine phosphorylase / adenosine deaminase: BC6307_12985.
- dAMP <=> Deoxyadenosine. dAMP + H2O <=> Deoxyadenosine + Orthophosphate (R02088, EC 3.1.3.5). Catalysed by 5'-nucleotidase / UDP-sugar diphosphatase: BC6307_06380.
- Hypoxanthine <=> Adenine. Adenine + H2O <=> Hypoxanthine + Ammonia (R01244, EC 3.5.4.2). Catalysed by adenine deaminase: BC6307_00175.
- IMP <=> GMP. IMP + Ammonia + NADP+ <=> GMP + NADPH + H+ (R01134, EC 1.7.1.7). Catalysed by GMP reductase: BC6307_16935.
- 3-Methyl-2-oxobutanoic acid <=> [Dihydrolipoyllysine-residue (2-methylpropanoyl)transferase] S-(2-methylpropanoyl)dihydrolipoyllysine. 3-Methyl-2-oxobutanoic acid + Enzyme N6-(lipoyl)lysine <=> [Dihydrolipoyllysine-residue (2-methylpropanoyl)transferase] S-(2-methylpropanoyl)dihydrolipoyllysine + CO2 (R01701, EC 1.2.4.4). Catalysed by 2-oxoisovalerate dehydrogenase E1 component subunit alpha: BC6307_11160; 2-oxoisovalerate dehydrogenase E1 component subunit beta: BC6307_14560.
- 2-Oxobutanoate <=> Propanoyl-CoA. 2-Oxobutanoate + CoA <=> Propanoyl-CoA + Formate (R06987, EC 2.3.1.54). Catalysed by formate C-acetyltransferase: BC6307_14125.
- 2-Oxobutanoate <=> 2-(alpha-Hydroxypropyl)thiamine diphosphate. 2-Oxobutanoate + Thiamin diphosphate <=> 2-(alpha-Hydroxypropyl)thiamine diphosphate + CO2 (R10996, EC 1.2.4.4). Catalysed by 2-oxoisovalerate dehydrogenase E1 component subunit alpha: BC6307_11160; 2-oxoisovalerate dehydrogenase E1 component subunit beta: BC6307_14560.
- 2-(alpha-Hydroxypropyl)thiamine diphosphate <=> Enzyme N6-(S-propyldihydrolipoyl)lysine. 2-(alpha-Hydroxypropyl)thiamine diphosphate + Enzyme N6-(lipoyl)lysine <=> Enzyme N6-(S-propyldihydrolipoyl)lysine + Thiamin diphosphate (R10997, EC 1.2.4.4). Catalysed by 2-oxoisovalerate dehydrogenase E1 component subunit alpha: BC6307_11160; 2-oxoisovalerate dehydrogenase E1 component subunit beta: BC6307_14560.
- (S)-3-Methyl-2-oxopentanoic acid <=> [Dihydrolipoyllysine-residue (2-methylpropanoyl)transferase] S-(2-methylbutanoyl)dihydrolipoyllysine. (S)-3-Methyl-2-oxopentanoic acid + Enzyme N6-(lipoyl)lysine <=> [Dihydrolipoyllysine-residue (2-methylpropanoyl)transferase] S-(2-methylbutanoyl)dihydrolipoyllysine + CO2 (R04225, EC 1.2.4.4). Catalysed by 2-oxoisovalerate dehydrogenase E1 component subunit alpha: BC6307_11160; 2-oxoisovalerate dehydrogenase E1 component subunit beta: BC6307_14560.
- (S)-2-Methylbutanoyl-CoA <=> [Dihydrolipoyllysine-residue (2-methylpropanoyl)transferase] S-(2-methylbutanoyl)dihydrolipoyllysine. (S)-2-Methylbutanoyl-CoA + Enzyme N6-(dihydrolipoyl)lysine <=> CoA + [Dihydrolipoyllysine-residue (2-methylpropanoyl)transferase] S-(2-methylbutanoyl)dihydrolipoyllysine (R03174, EC 2.3.1.168). Catalysed by 2-oxoisovalerate dehydrogenase E2 component (dihydrolipoyl transacylase): BC6307_11170, BC6307_14555.
- D-Fructose <=> D-Fructose 6-phosphate. ATP + D-Fructose <=> ADP + D-Fructose 6-phosphate (R00760, EC 2.7.1.4). Catalysed by fructokinase: BC6307_05695, BC6307_24060.
- D-Fructose 1-phosphate <=> D-Fructose 1,6-bisphosphate. ATP + D-Fructose 1-phosphate <=> ADP + D-Fructose 1,6-bisphosphate (R13203, EC 2.7.1.56). Catalysed by 1-phosphofructokinase: BC6307_09610.
- CMP <=> Cytidine. CMP + H2O <=> Cytidine + Orthophosphate (R00511, EC 3.1.3.5). Catalysed by 5'-nucleotidase / UDP-sugar diphosphatase: BC6307_06380.
- Cytidine <=> Cytosine. Cytidine + Orthophosphate <=> Cytosine + alpha-D-Ribose 1-phosphate (R02296, EC 2.4.2.2). Catalysed by pyrimidine-nucleoside phosphorylase: deoA.
- dUMP <=> dCMP. dCMP + H2O <=> dUMP + Ammonia (R01663, EC 3.5.4.12). Catalysed by dCMP deaminase: BC6307_15770.
- L-Lysine <=> (3S)-3,6-Diaminohexanoate (R00461, EC 5.4.3.2). Catalysed by lysine 2,3-aminomutase: BC6307_10980.
- Heme <=> Heme O. Heme + H2O + trans,trans-Farnesyl diphosphate <=> Heme O + Diphosphate (R07411, EC 2.5.1.141). Catalysed by heme o synthase: BC6307_01930.
- Heme O <=> Heme A. Heme O + H2O + 2 Acceptor <=> Heme A + 2 Reduced acceptor (R07412, EC 1.17.99.9). Catalysed by heme a synthase: BC6307_13290.
- UMP <=> Uridine. UMP + H2O <=> Uridine + Orthophosphate (R00963, EC 3.1.3.5). Catalysed by 5'-nucleotidase / UDP-sugar diphosphatase: BC6307_06380.
- Links Menaquinol and Menaquinone. 2 Menaquinol + Oxygen + n H+ <=> 2 Menaquinone + 2 H2O + n H+ (R09492, EC 7.1.1.5). Catalysed by cytochrome aa3-600 menaquinol oxidase subunit III: BC6307_17435.
- Menaquinone <=> Menaquinol. Menaquinone + H+ + NADH <=> Menaquinol + NAD+ (R02964, EC 1.6.5.2). Catalysed by NAD(P)H dehydrogenase (quinone): BC6307_02330, BC6307_23885.
- 2-Polyprenyl-6-methoxy-1,4-benzoquinone <=> 2-Polyprenyl-3-methyl-6-methoxy-1,4-benzoquinone. 2-Polyprenyl-6-methoxy-1,4-benzoquinone + S-Adenosyl-L-methionine <=> 2-Polyprenyl-3-methyl-6-methoxy-1,4-benzoquinone + S-Adenosyl-L-homocysteine (R08774). Catalysed by demethylmenaquinone methyltransferase / 2-methoxy-6-polyprenyl-1,4-benzoquinol methylase: BC6307_13635.
- Links Ubiquinol and Ubiquinone. 2 Ubiquinol + Oxygen + 4 H+ <=> 2 Ubiquinone + 2 H2O + 4 H+ (R11325, EC 7.1.1.7). Catalysed by cytochrome bd ubiquinol oxidase subunit I: BC6307_08800, BC6307_11785; cytochrome bd ubiquinol oxidase subunit II: BC6307_08805, BC6307_11790.
- meso-2,6-Diaminoheptanedioate <=> UDP-N-acetylmuramoyl-L-alanyl-gamma-D-glutamyl-meso-2,6-diaminopimelate. ATP + UDP-N-acetylmuramoyl-L-alanyl-D-glutamate + meso-2,6-Diaminoheptanedioate <=> ADP + Orthophosphate + UDP-N-acetylmuramoyl-L-alanyl-gamma-D-glutamyl-meso-2,6-diaminopimelate (R02788, EC 6.3.2.13). Catalysed by UDP-N-acetylmuramoyl-L-alanyl-D-glutamate--2,6-diaminopimelate ligase: BC6307_13065.
- UDP-N-acetylmuramoyl-L-alanyl-D-glutamyl-6-carboxy-L-lysyl-D-alanyl-D-alanine <=> Undecaprenyl-diphospho-N-acetylmuramoyl-L-alanyl-D-glutamyl-meso-2,6-diaminopimeloyl-D-alanyl-D-alanine. UDP-N-acetylmuramoyl-L-alanyl-D-glutamyl-6-carboxy-L-lysyl-D-alanyl-D-alanine + di-trans,poly-cis-Undecaprenyl phosphate <=> UMP + Undecaprenyl-diphospho-N-acetylmuramoyl-L-alanyl-D-glutamyl-meso-2,6-diaminopimeloyl-D-alanyl-D-alanine (R05630, EC 2.7.8.13). Catalysed by phospho-N-acetylmuramoyl-pentapeptide-transferase: BC6307_13060.
- Sucrose <=> D-Glucose + D-Fructose. Sucrose + H2O <=> D-Fructose + D-Glucose (R00801, EC 3.2.1.20, 3.2.1.26). Catalysed by alpha-glucosidase: BC6307_14745; beta-fructofuranosidase: BC6307_05690.
- Cellobiose <=> D-Glucose. Cellobiose + H2O <=> 2 D-Glucose (R00306, EC 3.2.1.21). Catalysed by beta-glucosidase: BC6307_00465.
- Cellodextrin <=> Cellobiose. Cellodextrin + (n-2) H2O <=> (n-2) D-Glucose + Cellobiose (R02887, EC 3.2.1.21). Catalysed by beta-glucosidase: BC6307_00465.
- beta-D-Glucoside <=> D-Glucose. beta-D-Glucoside + H2O <=> D-Glucose + ROH (R03527, EC 3.2.1.21). Catalysed by beta-glucosidase: BC6307_00465.
- (Indol-3-yl)acetamide <=> Indole-3-acetate. (Indol-3-yl)acetamide + H2O <=> Indole-3-acetate + Ammonia (R03096, EC 3.5.1.4). Catalysed by amidase: BC6307_00930, BC6307_10415.
- Formylanthranilate <=> Anthranilate. Formylanthranilate + H2O <=> Formate + Anthranilate (R00988, EC 3.5.1.9). Catalysed by arylformamidase: BC6307_07710.
- Nicotinate D-ribonucleotide <=> Nicotinate D-ribonucleoside. Nicotinate D-ribonucleotide + H2O <=> Nicotinate D-ribonucleoside + Orthophosphate (R03346, EC 3.1.3.5). Catalysed by 5'-nucleotidase / UDP-sugar diphosphatase: BC6307_06380.
- dGDP <=> dGMP. ATP + dGMP <=> ADP + dGDP (R02090, EC 2.7.4.8). Catalysed by guanylate kinase: BC6307_12870.
- Links Enzyme N6-(lipoyl)lysine + 4-Methyl-2-oxopentanoate and [Dihydrolipoyllysine-residue (2-methylpropanoyl)transferase] S-(3-methylbutanoyl)dihydrolipoyllysine. 4-Methyl-2-oxopentanoate + Enzyme N6-(lipoyl)lysine <=> [Dihydrolipoyllysine-residue (2-methylpropanoyl)transferase] S-(3-methylbutanoyl)dihydrolipoyllysine + CO2 (R01702, EC 1.2.4.4). Catalysed by 2-oxoisovalerate dehydrogenase E1 component subunit alpha: BC6307_11160; 2-oxoisovalerate dehydrogenase E1 component subunit beta: BC6307_14560.
- L-Alanine <=> Pyruvate. L-Alanine + NAD+ + H2O <=> Pyruvate + Ammonia + NADH + H+ (R00396, EC 1.4.1.1). Catalysed by alanine dehydrogenase: BC6307_02335.
- 2,3-Dihydroxytoluene <=> 2-Hydroxy-6-keto-2,4-heptadienoate. 2,3-Dihydroxytoluene + Oxygen <=> 2-Hydroxy-6-keto-2,4-heptadienoate (R04089, EC 1.13.11.2). Catalysed by catechol 2,3-dioxygenase: BC6307_00285, BC6307_24070.
- 4-Guanidinobutanamide <=> 4-Guanidinobutanoate. 4-Guanidinobutanamide + H2O <=> 4-Guanidinobutanoate + Ammonia (R03180, EC 3.5.1.4). Catalysed by amidase: BC6307_00930, BC6307_10415.
- 4-Guanidinobutanoate <=> 4-Aminobutanoate. 4-Guanidinobutanoate + H2O <=> 4-Aminobutanoate + Urea (R01990, EC 3.5.3.7). Catalysed by guanidinobutyrase: BC6307_06500.
- Thiamine <=> 5-(2-Hydroxyethyl)-4-methylthiazole + 4-Amino-5-hydroxymethyl-2-methylpyrimidine. Thiamine + H2O <=> 4-Amino-5-hydroxymethyl-2-methylpyrimidine + 5-(2-Hydroxyethyl)-4-methylthiazole + H+ (R02133, EC 3.5.99.2). Catalysed by thiaminase (transcriptional activator TenA): BC6307_03675.
- 4-Amino-5-aminomethyl-2-methylpyrimidine <=> 4-Amino-5-hydroxymethyl-2-methylpyrimidine. 4-Amino-5-aminomethyl-2-methylpyrimidine + H2O <=> 4-Amino-5-hydroxymethyl-2-methylpyrimidine + Ammonia (R09993, EC 3.5.99.2). Catalysed by thiaminase (transcriptional activator TenA): BC6307_03675.
- Thymine <=> Thymidine. Thymidine + Orthophosphate <=> Thymine + 2-Deoxy-D-ribose 1-phosphate (R01570, EC 2.4.2.2). Catalysed by pyrimidine-nucleoside phosphorylase: deoA.
- Thymidine <=> dTMP. ATP + Thymidine <=> ADP + dTMP (R01567, EC 2.7.1.21). Catalysed by thymidine kinase: BC6307_22115.
- Thymidine <=> dTMP. dTMP + H2O <=> Thymidine + Orthophosphate (R01569, EC 3.1.3.5). Catalysed by 5'-nucleotidase / UDP-sugar diphosphatase: BC6307_06380.
- 3-Oxopimeloyl-CoA <=> Glutaryl-CoA. 3-Oxopimeloyl-CoA + CoA <=> Glutaryl-CoA + Acetyl-CoA (R05586, EC 2.3.1.16). Catalysed by acetyl-CoA acyltransferase: BC6307_18865.
- Allantoate <=> (S)-Ureidoglycine. Allantoate + H2O <=> (S)-Ureidoglycine + Ammonia + CO2 (R02423, EC 3.5.3.9). Catalysed by allantoate deiminase: BC6307_07005.
- HCO3- <=> CO2. HCO3- + H+ <=> CO2 + H2O (R10092, EC 4.2.1.1). Catalysed by carbonic anhydrase: BC6307_01560, BC6307_10190.
- Maltose <=> D-Glucose. Maltose + H2O <=> 2 D-Glucose (R00028, EC 3.2.1.20). Catalysed by alpha-glucosidase: BC6307_14745.
- Naringenin <=> Naringenin 7-O-beta-D-glucoside. Naringenin 7-O-beta-D-glucoside + H2O <=> Naringenin + beta-D-Glucose (R13081, EC 3.2.1.21). Catalysed by beta-glucosidase: BC6307_00465.
- L-2,4-Diaminobutanoate <=> 1,3-Diaminopropane. L-2,4-Diaminobutanoate <=> 1,3-Diaminopropane + CO2 (R07650, EC 4.1.1.86). Catalysed by L-2,4-diaminobutyrate decarboxylase: BC6307_02430.
- (S)-4-Hydroxymandelonitrile <=> Dhurrin. Dhurrin + H2O <=> (S)-4-Hydroxymandelonitrile + beta-D-Glucose (R10035, EC 3.2.1.21). Catalysed by beta-glucosidase: BC6307_00465.
- Propanoate <=> Propanoyl-CoA. ATP + Propanoate + CoA <=> AMP + Diphosphate + Propanoyl-CoA (R00925, EC 6.2.1.1). Catalysed by acetyl-CoA synthetase: BC6307_17070, BC6307_20040.
- 5-Hydroxy-N-formylkynurenine <=> 5-Hydroxykynurenine. 5-Hydroxy-N-formylkynurenine + H2O <=> 5-Hydroxykynurenine + Formate (R04911, EC 3.5.1.9). Catalysed by arylformamidase: BC6307_07710.
- 3,4-Dihydroxymandelaldehyde <=> 3,4-Dihydroxyphenylethyleneglycol. 3,4-Dihydroxyphenylethyleneglycol + NAD+ <=> 3,4-Dihydroxymandelaldehyde + NADH + H+ (R04880, EC 1.1.1.1). Catalysed by alcohol dehydrogenase, propanol-preferring: BC6307_01815, BC6307_10705.
- L-Glutamate 5-semialdehyde <=> L-Glutamate. L-Glutamate 5-semialdehyde + NAD+ + H2O <=> L-Glutamate + NADH + H+ (R00245, EC 1.2.1.88). Catalysed by 1-pyrroline-5-carboxylate dehydrogenase: BC6307_00210.
- Raffinose <=> Melibiose. Raffinose + H2O <=> Melibiose + D-Fructose (R02410, EC 3.2.1.26). Catalysed by beta-fructofuranosidase: BC6307_05690.
- Stachyose <=> D-Gal alpha 1->6D-Gal alpha 1->6D-Glucose. Stachyose + H2O <=> D-Gal alpha 1->6D-Gal alpha 1->6D-Glucose + D-Fructose (R03635, EC 3.2.1.26). Catalysed by beta-fructofuranosidase: BC6307_05690.
- sn-Glycerol 3-phosphate <=> Glycerone phosphate. sn-Glycerol 3-phosphate + NAD+ <=> Glycerone phosphate + NADH + H+ (R00842, EC 1.1.1.94). Catalysed by glycerol-3-phosphate dehydrogenase (NAD(P)+): BC6307_13675.
- sn-Glycerol 3-phosphate <=> Glycerone phosphate. sn-Glycerol 3-phosphate + NADP+ <=> Glycerone phosphate + NADPH + H+ (R00844, EC 1.1.1.94). Catalysed by glycerol-3-phosphate dehydrogenase (NAD(P)+): BC6307_13675.
- 1,2-Diacyl-sn-glycerol <=> Phosphatidate. ATP + 1,2-Diacyl-sn-glycerol <=> ADP + Phosphatidate (R02240, EC 2.7.1.107). Catalysed by diacylglycerol kinase (ATP): BC6307_19020.
- 1,2-Diacyl-sn-glycerol <=> 1,2-Diacyl-3-alpha-D-glucosyl-sn-glycerol. UDP-glucose + 1,2-Diacyl-sn-glycerol <=> UDP + 1,2-Diacyl-3-alpha-D-glucosyl-sn-glycerol (R10850, EC 2.4.1.337). Catalysed by 1,2-diacylglycerol 3-alpha-glucosyltransferase: BC6307_05305.
- 3-(Methylthio)propanoate <=> 1,2-Dihydroxy-5-(methylthio)pent-1-en-3-one. 1,2-Dihydroxy-5-(methylthio)pent-1-en-3-one + Oxygen <=> 3-(Methylthio)propanoate + Formate + CO (R07363, EC 1.13.11.53). Catalysed by 1,2-dihydroxy-3-keto-5-methylthiopentene dioxygenase: BC6307_09145.
- L-Asparagine <=> L-Aspartate. ATP + L-Aspartate + Ammonia <=> AMP + Diphosphate + L-Asparagine (R00483, EC 6.3.1.1). Catalysed by aspartate--ammonia ligase: BC6307_00785.
- L-Asparagine <=> L-Aspartate. L-Asparagine + H2O <=> L-Aspartate + Ammonia (R00485, EC 3.5.1.1). Catalysed by L-asparaginase: BC6307_13750.
- L-Asparagine <=> L-Aspartate. ATP + L-Aspartate + L-Glutamine + H2O <=> AMP + Diphosphate + L-Asparagine + L-Glutamate (R00578, EC 6.3.5.4). Catalysed by asparagine synthase (glutamine-hydrolysing): BC6307_04320, BC6307_22575.
- ITP <=> IDP. ITP + H2O <=> IDP + Orthophosphate (R00719, EC 3.6.1.73). Catalysed by inosine/xanthosine triphosphatase: yjjX (BC6307_17185).
- ITP <=> IDP. ATP + IDP <=> ADP + ITP (R00722, EC 2.7.4.6). Catalysed by nucleoside-diphosphate kinase: BC6307_13625.
- Ethanol <=> Acetaldehyde. Ethanol + NAD+ <=> Acetaldehyde + NADH + H+ (R00754, EC 1.1.1.1). Catalysed by alcohol dehydrogenase, propanol-preferring: BC6307_01815, BC6307_10705.
- 2-Oxosuccinamate <=> Oxaloacetate. 2-Oxosuccinamate + H2O <=> Oxaloacetate + Ammonia (R00348, EC 3.5.1.3). Catalysed by omega-amidase: BC6307_09120, BC6307_22660.
- Acyl-[acyl-carrier protein] <=> trans-2,3-Dehydroacyl-[acyl-carrier protein]. Acyl-[acyl-carrier protein] + NADP+ <=> trans-2,3-Dehydroacyl-[acyl-carrier protein] + NADPH + H+ (R01404, EC 1.3.1.10). Catalysed by enoyl-[acyl-carrier protein] reductase I: BC6307_04050.
- Deoxycytidine <=> dCMP. dCMP + H2O <=> Deoxycytidine + Orthophosphate (R01664, EC 3.1.3.5). Catalysed by 5'-nucleotidase / UDP-sugar diphosphatase: BC6307_06380.
- Butanoic acid <=> Butanoyl-CoA. Butanoyl-CoA + Acetate <=> Butanoic acid + Acetyl-CoA (R01179, EC 2.8.3.8). Catalysed by acetate CoA/acetoacetate CoA-transferase alpha subunit: BC6307_10955; acetate CoA/acetoacetate CoA-transferase beta subunit: BC6307_10960.
- (R)-S-Lactoylglutathione <=> (R)-Lactate. (R)-S-Lactoylglutathione + H2O <=> Glutathione + (R)-Lactate (R01736, EC 3.1.2.6). Catalysed by hydroxyacylglutathione hydrolase: BC6307_11875.
- Nicotinamide-beta-riboside <=> Nicotinamide D-ribonucleotide. Nicotinamide D-ribonucleotide + H2O <=> Nicotinamide-beta-riboside + Orthophosphate (R02323, EC 3.1.3.5). Catalysed by 5'-nucleotidase / UDP-sugar diphosphatase: BC6307_06380.
- Nicotinamide D-ribonucleotide <=> NAD+. ATP + Nicotinamide D-ribonucleotide <=> Diphosphate + NAD+ (R00137, EC 2.7.7.18). Catalysed by nicotinate-nucleotide adenylyltransferase: BC6307_15800.
- Deoxyuridine <=> dUMP. ATP + Deoxyuridine <=> ADP + dUMP (R02099, EC 2.7.1.21). Catalysed by thymidine kinase: BC6307_22115.
- Deoxyuridine <=> dUMP. dUMP + H2O <=> Deoxyuridine + Orthophosphate (R02102, EC 3.1.3.5). Catalysed by 5'-nucleotidase / UDP-sugar diphosphatase: BC6307_06380.
- Deoxyuridine <=> Uracil. Deoxyuridine + Orthophosphate <=> Uracil + 2-Deoxy-D-ribose 1-phosphate (R02484, EC 2.4.2.2). Catalysed by pyrimidine-nucleoside phosphorylase: deoA.
- 3-Oxoacyl-[acyl-carrier protein] <=> (3R)-3-Hydroxyacyl-[acyl-carrier protein]. (3R)-3-Hydroxyacyl-[acyl-carrier protein] + NADP+ <=> 3-Oxoacyl-[acyl-carrier protein] + NADPH + H+ (R02767, EC 1.1.1.100). Catalysed by 3-oxoacyl-[acyl-carrier protein] reductase: BC6307_06010.
- UDP-N-acetylmuramoyl-L-alanine <=> UDP-N-acetylmuramoyl-L-alanyl-D-glutamate. ATP + UDP-N-acetylmuramoyl-L-alanine + D-Glutamate <=> ADP + Orthophosphate + UDP-N-acetylmuramoyl-L-alanyl-D-glutamate (R02783, EC 6.3.2.9). Catalysed by UDP-N-acetylmuramoylalanine--D-glutamate ligase: murD (BC6307_13055).
- UDPMurNAc(oyl-L-Ala-D-gamma-Glu-L-Lys-D-Ala-D-Ala) <=> MurAc(oyl-L-Ala-D-gamma-Glu-L-Lys-D-Ala-D-Ala)-diphospho-undecaprenol. UDPMurNAc(oyl-L-Ala-D-gamma-Glu-L-Lys-D-Ala-D-Ala) + di-trans,poly-cis-Undecaprenyl phosphate <=> UMP + MurAc(oyl-L-Ala-D-gamma-Glu-L-Lys-D-Ala-D-Ala)-diphospho-undecaprenol (R05629, EC 2.7.8.13). Catalysed by phospho-N-acetylmuramoyl-pentapeptide-transferase: BC6307_13060.
- Carbamate <=> Carbamoyl phosphate. ATP + Carbamate <=> ADP + Carbamoyl phosphate (R01395, EC 6.3.5.5). Catalysed by carbamoyl-phosphate synthase large subunit: BC6307_10135, BC6307_12915; carbamoyl-phosphate synthase small subunit: BC6307_10130, BC6307_12920.
- Phylloquinone <=> Phylloquinol. Phylloquinone + NADH + H+ <=> Phylloquinol + NAD+ (R03816, EC 1.6.5.2). Catalysed by NAD(P)H dehydrogenase (quinone): BC6307_02330, BC6307_23885.
- Glutaminyl-tRNA <=> L-Glutamyl-tRNA(Gln). Glutaminyl-tRNA + L-Glutamate + Orthophosphate + ADP <=> L-Glutamyl-tRNA(Gln) + L-Glutamine + ATP + H2O (R03905, EC 6.3.5.7). Catalysed by aspartyl-tRNA(Asn)/glutamyl-tRNA(Gln) amidotransferase subunit A: gatA (BC6307_00230); aspartyl-tRNA(Asn)/glutamyl-tRNA(Gln) amidotransferase subunit C: BC6307_00225.
- 4-Hydroxyphenylethanol <=> 4-Hydroxyphenylacetaldehyde. 4-Hydroxyphenylethanol + NAD+ <=> 4-Hydroxyphenylacetaldehyde + NADH + H+ (R04304, EC 1.1.1.90). Catalysed by aryl-alcohol dehydrogenase: BC6307_06625.
- L-Selenocystathionine <=> Selenohomocysteine. L-Selenocystathionine + H2O <=> Selenohomocysteine + Ammonia + Pyruvate (R04941, EC 4.4.1.13). Catalysed by cysteine-S-conjugate beta-lyase: BC6307_18440.
- trans-3-Chloroallyl aldehyde <=> trans-3-Chloro-2-propene-1-ol. trans-3-Chloro-2-propene-1-ol + NAD+ <=> trans-3-Chloroallyl aldehyde + NADH + H+ (R05233, EC 1.1.1.1). Catalysed by alcohol dehydrogenase, propanol-preferring: BC6307_01815, BC6307_10705.
- cis-3-Chloroallyl aldehyde <=> cis-3-Chloro-2-propene-1-ol. cis-3-Chloro-2-propene-1-ol + NAD+ <=> cis-3-Chloroallyl aldehyde + NADH + H+ (R05234, EC 1.1.1.1). Catalysed by alcohol dehydrogenase, propanol-preferring: BC6307_01815, BC6307_10705.
- 4-Chlorocatechol <=> 5-Chloro-2-hydroxymuconic semialdehyde. 4-Chlorocatechol + Oxygen <=> 5-Chloro-2-hydroxymuconic semialdehyde (R05406, EC 1.13.11.2). Catalysed by catechol 2,3-dioxygenase: BC6307_00285, BC6307_24070.
- Cobalt-precorrin 3 <=> Cobalt-precorrin 4. Cobalt-precorrin 3 + S-Adenosyl-L-methionine <=> Cobalt-precorrin 4 + S-Adenosyl-L-homocysteine (R05809, EC 2.1.1.131). Catalysed by precorrin-3B C17-methyltransferase / cobalt-factor III methyltransferase: BC6307_24120.
- (R)-Lipoate <=> Lipoyl-AMP. ATP + (R)-Lipoate <=> Diphosphate + Lipoyl-AMP (R07770, EC 6.3.1.20). Catalysed by lipoate---protein ligase: BC6307_04070.
- Linamarin <=> Acetone cyanohydrin. Linamarin + H2O <=> Acetone cyanohydrin + beta-D-Glucose (R10040, EC 3.2.1.21). Catalysed by beta-glucosidase: BC6307_00465.
- (R)-Lipoate <=> Enzyme N6-(lipoyl)lysine. ATP + (R)-Lipoate + [Lipoyl-carrier protein]-L-lysine <=> Protein N6-(lipoyl)lysine + AMP + Diphosphate (R11143, EC 6.3.1.20). Catalysed by lipoate---protein ligase: BC6307_04070.
- (R)-Lipoate <=> Lipoylprotein. ATP + (R)-Lipoate + Glycine cleavage system H <=> Lipoylprotein + AMP + Diphosphate (R12433, EC 6.3.1.20). Catalysed by lipoate---protein ligase: BC6307_04070.
- Dihydrolipoate <=> Dihydrolipoyl-AMP. ATP + Dihydrolipoate <=> Dihydrolipoyl-AMP + Diphosphate (R12434). Catalysed by lipoate---protein ligase: BC6307_04070.
- Daidzin <=> Daidzein. Daidzin + H2O <=> Daidzein + beta-D-Glucose (R13051, EC 3.2.1.21). Catalysed by beta-glucosidase: BC6307_00465.
- Acyl-[acyl-carrier protein] + Malonyl-[acyl-carrier protein] <=> 3-Oxoacyl-[acyl-carrier protein] + CO2 + Acyl-carrier protein (R02768, EC 2.3.1.179). Catalysed by 3-oxoacyl-[acyl-carrier-protein] synthase II: BC6307_04480.

Other genes on the map
- BC6307_21975: F0F1 ATP synthase subunit A [K02108]
- BC6307_21940: F0F1 ATP synthase subunit epsilon [K02114]
- BC6307_21950: F0F1 ATP synthase subunit gamma [K02115]
- BC6307_01910: cytochrome C oxidase subunit II [K02275; EC 7.1.1.9]
- BC6307_14905: hypothetical protein [K02275; EC 7.1.1.9]
- BC6307_13265: cytochrome c oxidase subunit IVB [K02277; EC 7.1.1.9]
- BC6307_10055: hypothetical protein [K05366; EC 2.4.99.28, 3.4.16.4]
- BC6307_00645: D-alanyl-D-alanine carboxypeptidase [K07258; EC 3.4.16.4]
- BC6307_09855: D-alanyl-D-alanine carboxypeptidase [K07258; EC 3.4.16.4]
- BC6307_11025: peptidase M15 [K07260; EC 3.4.17.14]
- BC6307_13070: stage V sporulation protein D [K08384]

Modules complete in this genome
- Lysine biosynthesis, DAP aminotransferase pathway, aspartate => lysine (M00527)
- Valine/isoleucine biosynthesis, pyruvate => valine / 2-oxobutanoate => isoleucine (M00019)
- Shikimate pathway, phosphoenolpyruvate + erythrose-4P => chorismate (M00022)
- Riboflavin biosynthesis, plants and bacteria, GTP => riboflavin/FMN/FAD (M00125)
- C10-C20 isoprenoid biosynthesis, bacteria (M00364)
- Histidine biosynthesis, PRPP => histidine (M00026)
- Ornithine biosynthesis, glutamate => ornithine (M00028)
- De novo purine biosynthesis, PRPP + glutamine => IMP (M00048)
- Adenine ribonucleotide biosynthesis, IMP => ADP,ATP (M00049)
- Methionine salvage pathway (M00034)
- Citrate cycle, first carbon oxidation, oxaloacetate => 2-oxoglutarate (M00010)
- Citrate cycle, second carbon oxidation, 2-oxoglutarate => oxaloacetate (M00011)
- Glyoxylate cycle (M00012)
- Menaquinone biosynthesis, chorismate (+ polyprenyl-PP) => menaquinol (M00116)
- Pantothenate biosynthesis, valine/L-aspartate => pantothenate (M00119)
- Lysine biosynthesis, acetyl-DAP pathway, aspartate => lysine (M00525)
- Pentose phosphate pathway, non-oxidative phase, fructose-6P => ribose-5P (M00007)
- Proline biosynthesis, glutamate => proline (M00015)
- Coenzyme A biosynthesis, pantothenate => CoA (M00120)
- C5 isoprenoid biosynthesis, non-mevalonate pathway (M00096)
- Cytochrome c oxidase, prokaryotes (M00155)
- Cytochrome aa3-600 menaquinol oxidase (M00416)
- Isoleucine biosynthesis, threonine => 2-oxobutanoate => isoleucine (M00570)
- F-type ATPase, prokaryotes and chloroplasts (M00157)
- Fatty acid biosynthesis, elongation (M00083)
- Pyruvate oxidation, pyruvate => acetyl-CoA (M00307)
- Arginine biosynthesis, ornithine => arginine (M00844)
- Lipoic acid biosynthesis, animals and bacteria, octanoyl-ACP => dihydrolipoyl-H => dihydrolipoyl-E2 (M00883)
- UDP-GlcNAc biosynthesis, prokaryotes, Fru-6P => UDP-GlcNAc (M00909)
- UDP-MurNAc biosynthesis, Fru-6P => UDP-MurNAc (M00995)
- PreQ1 biosynthesis, GTP => 7-Aminomethyl-7-deazaguanine (M00988)
